Streptococcus pneumoniae R6 SEED model (ModelSEED/ProjectNotebooks): Coenzyme A Biosynthesis
Organism: Streptococcus pneumoniae R6
7 reactions and 6 genes.

- ATP + PAN <-> ADP + 4-phosphopantothenate in the cytosol. ATP:pantothenate 4'-phosphotransferase (EC 2.7.1.33), encoded by peg.2089.
- ATP + L-Cysteine + 4-phosphopantothenate -> PPi + AMP + (R)-4'-Phosphopantothenoyl-L-cysteine in the cytosol. (R)-4'-Phosphopantothenate:L-cysteine ligase (EC 6.3.2.5), encoded by peg.2219.
- H+ + (R)-4'-Phosphopantothenoyl-L-cysteine -> CO2 + Phosphopantetheine in the cytosol. N-[(R)-4'-Phosphopantothenoyl]-L-cysteine carboxy-lyase (EC 4.1.1.36), encoded by peg.1110 and peg.2219.
- ATP + Phosphopantetheine <-> PPi + Dephospho-CoA in the cytosol. ATP:pantetheine-4'-phosphate adenylyltransferase (EC 2.7.7.3), encoded by peg.1781.
- ATP + Dephospho-CoA -> ADP + CoA in the cytosol. ATP:dephospho-CoA 3'-phosphotransferase (EC 2.7.1.24), encoded by peg.2208.
- CTP + L-Cysteine + 4-phosphopantothenate -> PPi + CMP + (R)-4'-Phosphopantothenoyl-L-cysteine in the cytosol. phosphopantothenate-cysteine ligase (EC 6.3.2.5), encoded by peg.2219.
- NADP + Pantoate <-> NADPH + H+ + 2-Dehydropantoate in the cytosol. (R)-Pantoate:NADP+ 2-oxidoreductase (EC 1.1.1.169), encoded by peg.403.

Genes: peg.2089, peg.2208, peg.1110, peg.2219, peg.1781, peg.403